One subsystem of KBase model GCF_001483865.1, a genome-scale metabolic model of Roseateles depolymerans: 3 reactions and 3 genes.
The model file names no subsystems; reactions are grouped by the subsystem or pathway that their identifiers have in BiGG, VMH, KEGG or MetaCyc, so a group may be only a fragment of its pathway.

reaction | equation | compartment | EC | gene rule | PMID
3-Hydroxy-L-kynurenine hydrolase | H2O + 3-Hydroxy-L-kynurenine => L-Alanine + H+ + 3-Hydroxyanthranilate | cytosol | 3.7.1.3 | RD2015_RS18330 | -
L-tryptophan:oxygen 2,3-oxidoreductase (decyclizing) | O2 + L-Tryptophan => N-Formylkynurenine | cytosol | 1.13.11.11, 1.13.11.52 | RD2015_RS18335 | -
N-Formyl-L-kynurenine amidohydrolase | H2O + N-Formylkynurenine <=> Formate + H+ + L-Kynurenine | cytosol | 3.5.1.9 | RD2015_RS18325 | -

Genes: RD2015_RS18330, RD2015_RS18325, RD2015_RS18335

Subsystem: Tryptophan metabolism